beta-Alanine metabolism in Homo sapiens
Subsystem of Path2Models BMID000000140905, a genome-scale metabolic model of Homo sapiens. It holds 24 reactions and 44 genes.
The model assigns no subsystems; reactions are grouped by the KEGG pathway of their KEGG reaction, so a group may be only a fragment of its pathway. Arrows are two-way because the pipeline did not curate directions.

- H(+) + uracil + NADPH ⇌ NADP(+) + 5,6-dihydrouracil in the intracellular. 5,6-Dihydrouracil:NADP+ oxidoreductase (EC 1.3.1.1, 1.3.1.2), encoded by DPYD or MetaCyc_HS06975_MONOMER.
- H2O + 5,6-dihydrouracil ⇌ H(+) + N-carbamoyl-beta-alaninate in the intracellular. 5,6-Dihydrouracil amidohydrolase (EC 3.5.2.2), encoded by DPYS or MetaCyc_ENSG00000072832_MONOMER or MetaCyc_ENSG00000092964_MONOMER or MetaCyc_ENSG00000113657_MONOMER or MetaCyc_ENSG00000151640_MONOMER or MetaCyc_ENSG00000157851_MONOMER or MetaCyc_HS07460_MONOMER.
- 2 H(+) + H2O + N-carbamoyl-beta-alaninate ⇌ CO(2) + beta-alanine zwitterion + NH4(+) in the intracellular. N-Carbamoyl-beta-alanine amidohydrolase (EC 3.5.1.6), encoded by UPB1 or MetaCyc_HS01953_MONOMER.
- carnosine zwitterion + H2O ⇌ L-histidine zwitterion + beta-alanine zwitterion in the intracellular. Nalpha-(beta-alanyl)-L-histidine hydrolase (EC 3.4.13.18, 3.4.13.20, 3.4.13.3), encoded by CNDP2 or CNDP1.
- H(+) + diphosphate(3-) + AMP + carnosine zwitterion ⇌ L-histidine zwitterion + beta-alanine zwitterion + ATP in the intracellular. L-histidine:beta-alanine ligase (AMP-forming) (EC 6.3.2.11), encoded by CARNS1.
- H(+) + diphosphate(3-) + AMP + anserine zwitterion ⇌ beta-alanine zwitterion + ATP + N(pros)-methyl-L-histidine in the intracellular. N(pai)-methyl-L-histidine:beta-alanine ligase (AMP-forming) (EC 3.4.13.20, 6.3.2.11), encoded by CARNS1.
- H2O + anserine zwitterion ⇌ beta-alanine zwitterion + N(pros)-methyl-L-histidine in the intracellular. beta-Alanyl-N(pai)-methyl-L-histidine hydrolase (EC 3.4.13.20, 3.4.13.5), encoded by CNDP1.
- 3-oxopropanoate + L-glutamate ⇌ beta-alanine zwitterion + 2-oxoglutarate in the intracellular. beta-alanine:2-oxoglutarate aminotransferase (EC 2.6.1.19, 2.6.1.55), encoded by ABAT or MetaCyc_HS02477_MONOMER.
- H(+) + diphosphate(3-) + AMP + beta-Alanyl-L-arginine ⇌ beta-alanine zwitterion + ATP + L-argininium(1+) in the intracellular. L-arginine:beta-alanine ligase (AMP-forming) (EC 6.3.2.11), encoded by CARNS1.
- H(+) + L-aspartate(1-) ⇌ CO(2) + beta-alanine zwitterion in the intracellular. L-aspartate 1-carboxy-lyase (beta-alanine-forming) (EC 4.1.1.11, 4.1.1.15), encoded by GAD1 or GAD2.
- H2O + 3-ammoniopropanal + NAD(+) ⇌ 2 H(+) + NADH(2-) + beta-alanine zwitterion in the intracellular. 3-aminopropanal:NAD+ oxidoreductase (EC 1.2.1.-, 1.2.1.19, 1.2.1.3, 1.2.1.5, 1.2.1.8), encoded by ALDH2 or ALDH1B1 or ALDH9A1 or ALDH3A2 or ALDH7A1 or ALDH3A1 or ALDH1A3 or ALDH3B1 or ALDH3B2.
- H(+) + diphosphate(3-) + AMP + beta-Alanyl-L-lysine ⇌ beta-alanine zwitterion + ATP + L-lysinium(1+) in the intracellular. L-lysine:beta-alanine ligase (AMP-forming) (EC 6.3.2.11), encoded by CARNS1.
- 3-oxopropanoate + L-alanine zwitterion ⇌ beta-alanine zwitterion + pyruvate in the intracellular. L-Alanine:3-oxopropanoate aminotransferase (EC 2.6.1.18), encoded by ABAT.
- H2O + 4-ammoniobutanal + NAD(+) ⇌ 2 H(+) + NADH(2-) + 4-aminobutanoate in the intracellular. 4-aminobutanal:NAD+ 1-oxidoreductase (EC 1.2.1.-, 1.2.1.19, 1.2.1.3), encoded by ALDH2 or ALDH1B1 or ALDH9A1 or ALDH3A2 or ALDH7A1 or MetaCyc_HS06992_MONOMER.
- CoA + 3-oxopropanoate + NAD(+) ⇌ NADH(2-) + CO(2) + acetyl-CoA(4-) in the intracellular. 3-Oxopropanoate:NAD+ oxidoreductase (decarboxylating, CoA-acetylating) (EC 1.2.1.-, 1.2.1.18, 1.2.1.27), encoded by ALDH6A1 or MetaCyc_HS04328_MONOMER.
- H(+) + malonyl-CoA(5-) ⇌ CO(2) + acetyl-CoA(4-) in the intracellular. malonyl-CoA carboxy-lyase (acetyl-CoA-forming) (EC 4.1.1.9), encoded by MLYCD.
- CO(2) + acetyl-CoA(4-) + NADPH ⇌ CoA + 3-oxopropanoate + NADP(+) in the intracellular. 3-Oxopropanoate:NADP+ oxidoreductase (decarboxylating, CoA-acetylating) (EC 1.2.1.-, 1.2.1.18), encoded by ALDH6A1 or MetaCyc_HS04328_MONOMER.
- H(+) + NADH(2-) + uracil ⇌ 5,6-dihydrouracil + NAD(+) in the intracellular. 5,6-Dihydrouracil:NAD+ oxidoreductase (EC 1.3.1.1), encoded by DPYD.
- H2O + propane-1,3-diamine + dioxygen ⇌ NH4(+) + hydrogen peroxide + 3-ammoniopropanal in the intracellular. primary-amine oxidase (EC 1.4.3.21, 1.4.3.22, 1.4.3.6), encoded by AOC2 or AOC3.
- H2O + dioxygen + spermine(4+) ⇌ spermidine(3+) + hydrogen peroxide + 3-ammoniopropanal in the intracellular. spermidine:oxygen oxidoreductase (spermidine-forming) (EC 1.5.3.13, 1.5.3.16, 1.5.3.17), encoded by MetaCyc_HS01609_MONOMER.
- H(+) + 5'-S-methyl-5'-thioadenosine + spermine(4+) ⇌ spermidine(3+) + S-adenosylmethioninaminium in the intracellular. S-adenosylmethioninamine:spermidine 3-aminopropyltransferase (EC 2.5.1.16, 2.5.1.22), encoded by SMS or SRM or MetaCyc_HS02362_MONOMER or MetaCyc_HS17321_MONOMER.
- H(+) + propionyl-CoA(4-) + FAD ⇌ H(+) + FADH2 + acryloyl-CoA(4-) in the intracellular. Propanoyl-CoA:(acceptor) 2,3-oxidoreductase (EC 1.3.8.7, 1.3.99.3), encoded by ACADM.
- H2O + acryloyl-CoA(4-) ⇌ 3-hydroxypropanoyl-CoA(4-) in the intracellular. 3-Hydroxypropionyl-CoA hydro-lyase (EC 4.2.1.116, 4.2.1.17), encoded by ECHS1 or EHHADH or HADHA.
- H(+) + CoA + 3-hydroxypropanoate ⇌ 3-hydroxypropanoyl-CoA(4-) + H2O in the intracellular. R03158 (EC 3.1.2.4), encoded by HIBCH or MetaCyc_HS03883_MONOMER.